A KEGG organism pathway
Organism: Botrimarina mediterranea (Prokaryotes > Bacteria > Planctomycetota > Botrimarina) (part 2 of 2)
Derived from the reference map by orthology, which does not show that the pathway is active here.

Further reactions
- Acyl-carrier protein + Malonyl-CoA <=> Malonyl-[acyl-carrier protein]. Malonyl-CoA + Acyl-carrier protein <=> CoA + Malonyl-[acyl-carrier protein] (R01626, EC 2.3.1.39). Catalysed by [acyl-carrier-protein] S-malonyltransferase: fabD (Spa11_37140).
- Propanoyl-CoA + Malonyl-CoA <=> 3,5,7,9,11,13,15,17,19-Nonaoxo-henicosanoyl-[acp]. Propanoyl-CoA + 9 Malonyl-CoA + Acyl-carrier protein <=> 3,5,7,9,11,13,15,17,19-Nonaoxo-henicosanoyl-[acp] + 9 CO2 + 9 CoA (R06644, EC 2.3.1.-). Catalysed by minimal PKS ketosynthase (KS/KS alpha): Spa11_38550.
- Acetyl-CoA <=> Malonyl-CoA. ATP + Acetyl-CoA + HCO3- <=> ADP + Orthophosphate + Malonyl-CoA (R00742, EC 6.4.1.2). Catalysed by acetyl-CoA carboxylase, biotin carboxylase subunit: accC (Spa11_26040); acetyl-CoA carboxylase carboxyl transferase subunit alpha: accA (Spa11_29470); acetyl-CoA carboxylase carboxyl transferase subunit beta: accD (Spa11_34120); acetyl-CoA carboxylase biotin carboxyl carrier protein: accB (Spa11_26050).
- Acetaldehyde <=> Acetate. Acetaldehyde + NAD+ + H2O <=> Acetate + NADH + H+ (R00710, EC 1.2.1.3). Catalysed by aldehyde dehydrogenase (NAD+): puuC (Spa11_01410).
- Acetate <=> Acetyl-CoA. ATP + Acetate + CoA <=> AMP + Diphosphate + Acetyl-CoA (R00235, EC 6.2.1.1). Catalysed by acetyl-CoA synthetase: acsA (Spa11_05760).
- Propanoyl-CoA + Acetyl-CoA <=> 2-Methylacetoacetyl-CoA. Propanoyl-CoA + Acetyl-CoA <=> CoA + 2-Methylacetoacetyl-CoA (R00927, EC 2.3.1.16). Catalysed by acetyl-CoA acyltransferase: fadA.
- cis-beta-D-Glucosyl-2-hydroxycinnamate <=> cis-2-Hydroxycinnamate. cis-beta-D-Glucosyl-2-hydroxycinnamate + H2O <=> cis-2-Hydroxycinnamate + D-Glucose (R04998, EC 3.2.1.21). Catalysed by beta-glucosidase: bglX_2 (Spa11_22650), bglX_3 (Spa11_25740), ybbD (Spa11_25860), bglX_4 (Spa11_32890).
- Malonyl-CoA <=> Dodecanoyl-[acyl-carrier protein]. Malonyl-CoA + Acetyl-CoA <=> Dodecanoyl-[acyl-carrier protein] (R11671). Catalysed by 3-oxoacyl-[acyl-carrier protein] reductase: fabG_5 (Spa11_29690), fabG_6 (Spa11_37150); enoyl-[acyl-carrier protein] reductase I: fabI_1 (Spa11_15040), fabI_2 (Spa11_35780); [acyl-carrier-protein] S-malonyltransferase: fabD.
- Oxaloacetate <=> Phosphoenolpyruvate. ATP + Oxaloacetate <=> ADP + Phosphoenolpyruvate + CO2 (R00341, EC 4.1.1.49). Catalysed by phosphoenolpyruvate carboxykinase (ATP): pckA (Spa11_15300).
- Glycerone phosphate <=> sn-Glycerol 1-phosphate. sn-Glycerol 1-phosphate + NAD+ <=> Glycerone phosphate + NADH + H+ (R05679, EC 1.1.1.261). Catalysed by glycerol-1-phosphate dehydrogenase [NAD(P)+]: egsA (Spa11_21050).
- Glycerone phosphate <=> sn-Glycerol 1-phosphate. sn-Glycerol 1-phosphate + NADP+ <=> Glycerone phosphate + NADPH + H+ (R05680, EC 1.1.1.261). Catalysed by glycerol-1-phosphate dehydrogenase [NAD(P)+]: egsA.
- Pyruvate <=> Phosphoenolpyruvate. ATP + Pyruvate <=> ADP + Phosphoenolpyruvate (R00200, EC 2.7.1.40). Catalysed by pyruvate kinase: pyk (Spa11_30400).
- Pyruvate <=> Acetyl-CoA. Pyruvate + CoA + NAD+ <=> Acetyl-CoA + CO2 + NADH + H+ (R00209, EC 1.2.1.104). Catalysed by pyruvate dehydrogenase E1 component: aceE (Spa11_42420); dihydrolipoyl dehydrogenase: lpdA; pyruvate dehydrogenase E2 component (dihydrolipoyllysine-residue acetyltransferase): pdhC (Spa11_42430).
- Pyruvate <=> Acetyl-CoA. 2 Reduced ferredoxin + Acetyl-CoA + CO2 + 2 H+ <=> 2 Oxidized ferredoxin + Pyruvate + CoA (R01196, EC 1.2.7.11). Catalysed by 2-oxoglutarate/2-oxoacid ferredoxin oxidoreductase subunit alpha: korA (Spa11_10280); 2-oxoglutarate/2-oxoacid ferredoxin oxidoreductase subunit beta: korB (Spa11_10300).
- 4-Coumarate <=> 4-Hydroxystyrene. 4-Coumarate <=> 4-Hydroxystyrene + CO2 (R02952, EC 4.1.1.102). Catalysed by flavin prenyltransferase: Spa11_41170.
- Sinapyl alcohol <=> Syringyl lignin (R03919, EC 1.11.1.21). Catalysed by catalase-peroxidase: katG (Spa11_07970).
- L-Tyrosine <=> 3-(4-Hydroxyphenyl)pyruvate. L-Tyrosine + 2-Oxoglutarate <=> 3-(4-Hydroxyphenyl)pyruvate + L-Glutamate (R00734, EC 2.6.1.57, 2.6.1.9). Catalysed by histidinol-phosphate aminotransferase: hisC; aromatic-amino-acid transaminase: aspC.
- Coniferyl alcohol <=> Guaiacyl lignin (R02596, EC 1.11.1.21). Catalysed by catalase-peroxidase: katG.
- 4-Coumaryl alcohol <=> p-Hydroxyphenyl lignin (R04007, EC 1.11.1.21). Catalysed by catalase-peroxidase: katG.
- Dimethylallyl diphosphate <=> tRNA containing 6-isopentenyladenosine. Dimethylallyl diphosphate + tRNA adenine <=> Diphosphate + tRNA containing 6-isopentenyladenosine (R01122, EC 2.5.1.75). Catalysed by tRNA dimethylallyltransferase: miaA (Spa11_14630).
- Dimethylallyl diphosphate <=> 1-Hydroxy-2-methyl-2-butenyl 4-diphosphate. Dimethylallyl diphosphate + 2 Oxidized ferredoxin + H2O <=> 1-Hydroxy-2-methyl-2-butenyl 4-diphosphate + 2 Reduced ferredoxin + 2 H+ (R08210, EC 1.17.7.4). Catalysed by 4-hydroxy-3-methylbut-2-en-1-yl diphosphate reductase: ispH.
- Chorismate <=> 3-[(1-Carboxyvinyl)oxy]benzoate. Chorismate <=> 3-[(1-Carboxyvinyl)oxy]benzoate + H2O (R10666, EC 4.2.1.151). Catalysed by chorismate dehydratase: mqnA (Spa11_28000).
- 3-[(1-Carboxyvinyl)oxy]benzoate <=> 6-Amino-6-deoxyfutalosine. S-Adenosyl-L-methionine + 3-[(1-Carboxyvinyl)oxy]benzoate + H2O <=> 6-Amino-6-deoxyfutalosine + L-Methionine + HCO3- (R10667, EC 2.5.1.120). Catalysed by aminodeoxyfutalosine synthase: mqnE_2 (Spa11_41190).
- Dehypoxanthine futalosine <=> Cyclic dehypoxanthine futalosine. Dehypoxanthine futalosine + S-Adenosyl-L-methionine <=> Cyclic dehypoxanthine futalosine + 5'-Deoxyadenosine + L-Methionine (R08588, EC 1.21.98.1). Catalysed by cyclic dehypoxanthinyl futalosine synthase: mqnE_1 (Spa11_27990).
- Cyclic dehypoxanthine futalosine <=> 1,4-Dihydroxy-6-naphthoate. Cyclic dehypoxanthine futalosine <=> 1,4-Dihydroxy-6-naphthoate + Glycerone (R08589, EC 4.1.99.29). Catalysed by 5,8-dihydroxy-2-naphthoate synthase: mqnD (Spa11_08790).
- 6-Amino-6-deoxyfutalosine <=> Futalosine. 6-Amino-6-deoxyfutalosine + H2O <=> Futalosine + Ammonia (R10695, EC 3.5.4.40). Catalysed by aminodeoxyfutalosine deaminase: Spa11_27950.
- 2-Oxoglutarate <=> Succinyl-CoA. 2 Reduced ferredoxin + Succinyl-CoA + CO2 + 2 H+ <=> 2 Oxidized ferredoxin + 2-Oxoglutarate + CoA (R01197, EC 1.2.7.11, 1.2.7.3). Catalysed by 2-oxoglutarate/2-oxoacid ferredoxin oxidoreductase subunit alpha: korA; 2-oxoglutarate/2-oxoacid ferredoxin oxidoreductase subunit beta: korB.
- 2-Oxoglutarate <=> Succinyl-CoA. 2-Oxoglutarate + CoA + NAD+ <=> Succinyl-CoA + CO2 + NADH + H+ (R08549, EC 1.2.1.105). Catalysed by dihydrolipoyl dehydrogenase: lpdA.
- L-Glutamate <=> 2-Oxoglutarate. 2 L-Glutamate + NADP+ <=> L-Glutamine + 2-Oxoglutarate + NADPH + H+ (R00114, EC 1.4.1.13). Catalysed by glutamate synthase (NADPH) small chain: gltB_1 (Spa11_02520).
- L-Glutamate <=> L-Glutamyl 5-phosphate. ATP + L-Glutamate <=> ADP + L-Glutamyl 5-phosphate (R00239, EC 2.7.2.11). Catalysed by glutamate 5-kinase: proB (Spa11_38860).
- L-Glutamate <=> N-Acetyl-L-glutamate. Acetyl-CoA + L-Glutamate <=> CoA + N-Acetyl-L-glutamate (R00259, EC 2.3.1.1). Catalysed by glutamate N-acetyltransferase / amino-acid N-acetyltransferase: argJ (Spa11_15330).
- N-Acetyl-L-glutamate <=> N-Acetyl-L-glutamate 5-phosphate. ATP + N-Acetyl-L-glutamate <=> ADP + N-Acetyl-L-glutamate 5-phosphate (R02649, EC 2.7.2.8). Catalysed by acetylglutamate kinase: argB (Spa11_07210).
- Uroporphyrinogen I <=> Coproporphyrinogen I. Uroporphyrinogen I <=> Coproporphyrinogen I + 4 CO2 (R04972, EC 4.1.1.37). Catalysed by uroporphyrinogen decarboxylase: hemE.
- Coproporphyrinogen III <=> Coproporphyrin III. Coproporphyrinogen III + 3 Oxygen <=> Coproporphyrin III + 3 Hydrogen peroxide (R04178, EC 1.3.3.15). Catalysed by protoporphyrinogen/coproporphyrinogen III oxidase: hemY.
- Protoporphyrin <=> Magnesium protoporphyrin. ATP + Protoporphyrin + Magnesium cation + H2O <=> ADP + Orthophosphate + Magnesium protoporphyrin + 2 H+ (R03877, EC 6.6.1.1). Catalysed by magnesium chelatase subunit I: Spa11_29390.
- Heme <=> Heme O. Heme + H2O + trans,trans-Farnesyl diphosphate <=> Heme O + Diphosphate (R07411, EC 2.5.1.141). Catalysed by heme o synthase: ctaB2 (Spa11_30660).
- Heme O <=> Heme A. Heme O + H2O + 2 Acceptor <=> Heme A + 2 Reduced acceptor (R07412, EC 1.17.99.9). Catalysed by heme a synthase: ctaA (Spa11_30670).
- 3-Phospho-D-glycerate <=> 3-Phospho-D-glyceroyl phosphate. ATP + 3-Phospho-D-glycerate <=> ADP + 3-Phospho-D-glyceroyl phosphate (R01512, EC 2.7.2.3). Catalysed by phosphoglycerate kinase: pgk_tpi (Spa11_30770).
- 3-Phospho-D-glycerate <=> 3-Phosphonooxypyruvate. 3-Phospho-D-glycerate + NAD+ <=> 3-Phosphonooxypyruvate + NADH + H+ (R01513, EC 1.1.1.95). Catalysed by D-3-phosphoglycerate dehydrogenase / 2-oxoglutarate reductase: Spa11_02420, serA (Spa11_17770).
- L-Serine <=> Pyruvate. L-Serine <=> Pyruvate + Ammonia (R00220, EC 4.3.1.17). Catalysed by L-serine dehydratase: sdaA (Spa11_20180).
- L-Serine <=> O-Phospho-L-serine. O-Phospho-L-serine + H2O <=> L-Serine + Orthophosphate (R00582, EC 3.1.3.3). Catalysed by phosphoserine phosphatase: pspA_1 (Spa11_29300).
- O-Phospho-L-serine <=> 3-Phosphonooxypyruvate. O-Phospho-L-serine + 2-Oxoglutarate <=> 3-Phosphonooxypyruvate + L-Glutamate (R04173, EC 2.6.1.52). Catalysed by phosphoserine aminotransferase: serC (Spa11_17760).
- L-Cystathionine <=> L-Homocysteine. L-Cystathionine + H2O <=> L-Homocysteine + Ammonia + Pyruvate (R01286, EC 4.4.1.13). Catalysed by cysteine-S-conjugate beta-lyase: metC (Spa11_15780).
- L-Homocysteine <=> L-Methionine. 5-Methyltetrahydrofolate + L-Homocysteine <=> Tetrahydrofolate + L-Methionine (R00946, EC 2.1.1.13). Catalysed by 5-methyltetrahydrofolate--homocysteine methyltransferase: metH (Spa11_36810).
- 2-(2'-Methylthio)ethylmalic acid <=> 3-(2'-Methylthio)ethylmalic acid (R08620, EC 4.2.1.170). Catalysed by 3-isopropylmalate/(R)-2-methylmalate dehydratase large subunit: leuC.
- 2-Oxo-5-methylthiopentanoic acid <=> Homomethionine. 2-Oxo-5-methylthiopentanoic acid + L-Amino acid <=> Homomethionine + 2-Oxo acid (R08622, EC 2.6.1.-). Catalysed by branched-chain amino acid aminotransferase: dat, ilvE_1, ilvE_2, ilvE_3.
- D-Glycerate <=> 2-Phospho-D-glycerate. D-Glycerate + ATP <=> 2-Phospho-D-glycerate + ADP (R08572, EC 2.7.1.165). Catalysed by glycerate 2-kinase: ttuD (Spa11_08150).
- 2-Phospho-D-glycerate <=> Phosphoenolpyruvate. 2-Phospho-D-glycerate <=> Phosphoenolpyruvate + H2O (R00658, EC 4.2.1.11). Catalysed by enolase 1/2/3: eno (Spa11_40530).
- 2-Phospho-D-glycerate <=> 3-Phospho-D-glycerate (R01518, EC 5.4.2.12). Catalysed by 2,3-bisphosphoglycerate-independent phosphoglycerate mutase: Spa11_07670, Spa11_30330.
- Ammonia <=> L-Glutamine. L-Glutamine + H2O <=> L-Glutamate + Ammonia (R00256, EC 3.5.1.2, 6.3.5.5). Catalysed by glutaminase: glsA1 (Spa11_26850); carbamoyl-phosphate synthase large subunit: carB; carbamoyl-phosphate synthase small subunit: carA; phosphoribosylformylglycinamidine synthase subunit PurQ / glutaminase: purQ (Spa11_13290).
- L-Proline <=> (S)-1-Pyrroline-5-carboxylate. L-Proline + NAD+ <=> (S)-1-Pyrroline-5-carboxylate + NADH + H+ (R01248, EC 1.5.1.2). Catalysed by pyrroline-5-carboxylate reductase: proC (Spa11_32150).
- L-Proline <=> (S)-1-Pyrroline-5-carboxylate. L-Proline + NADP+ <=> (S)-1-Pyrroline-5-carboxylate + NADPH + H+ (R01251, EC 1.5.1.2). Catalysed by pyrroline-5-carboxylate reductase: proC.
- L-Proline <=> (S)-1-Pyrroline-5-carboxylate. L-Proline + Quinone <=> (S)-1-Pyrroline-5-carboxylate + Hydroquinone (R01253, EC 1.5.5.2). Catalysed by RHH-type transcriptional regulator, proline utilization regulon repressor / proline dehydrogenase / delta 1-pyrroline-5-carboxylate dehydrogenase: rocA1 (Spa11_36380).
- ATP + Glycerol <=> ADP + sn-Glycerol 3-phosphate (R00847, EC 2.7.1.30). Catalysed by glycerol kinase: glpK_1 (Spa11_21180), glpK_2 (Spa11_26390).
- Links D-Glyceraldehyde and D-Glycerate. D-Glyceraldehyde + NAD+ + H2O <=> D-Glycerate + NADH + H+ (R01752, EC 1.2.1.3). Catalysed by aldehyde dehydrogenase (NAD+): puuC.
- Phosphatidate <=> CDP-diacylglycerol. CTP + Phosphatidate <=> Diphosphate + CDP-diacylglycerol (R01799, EC 2.7.7.41). Catalysed by phosphatidate cytidylyltransferase: cdsA_1 (Spa11_01960), cdsA_2 (Spa11_16300).
- Phosphatidate <=> 1-Acyl-sn-glycerol 3-phosphate. Phosphatidate + CoA <=> 1-Acyl-sn-glycerol 3-phosphate + Acyl-CoA (R02241, EC 2.3.1.51). Catalysed by 1-acyl-sn-glycerol-3-phosphate acyltransferase: plsC (Spa11_11900).
- 1,2-Diacyl-sn-glycerol <=> Phosphatidate. ATP + 1,2-Diacyl-sn-glycerol <=> ADP + Phosphatidate (R02240, EC 2.7.1.107). Catalysed by diacylglycerol kinase (ATP): Spa11_43250; diacylglycerol kinase (ATP): yegS (Spa11_37210).
- ADP <=> ATP. ATP + NDP <=> ADP + Nucleoside triphosphate (R00331, EC 2.7.4.6). Catalysed by nucleoside-diphosphate kinase: ndk (Spa11_28130).
- L-Glutamate 5-semialdehyde <=> L-Glutamyl 5-phosphate. L-Glutamate 5-semialdehyde + Orthophosphate + NADP+ <=> L-Glutamyl 5-phosphate + NADPH + H+ (R03313, EC 1.2.1.41). Catalysed by glutamate-5-semialdehyde dehydrogenase: proA (Spa11_04040).
- N-Acetyl-L-glutamate 5-semialdehyde <=> N-Acetyl-L-glutamate 5-phosphate. N-Acetyl-L-glutamate 5-semialdehyde + Orthophosphate + NADP+ <=> N-Acetyl-L-glutamate 5-phosphate + NADPH + H+ (R03443, EC 1.2.1.38). Catalysed by N-acetyl-gamma-glutamyl-phosphate reductase: argC (Spa11_15320).
- L-Ornithine <=> Putrescine. L-Ornithine <=> Putrescine + CO2 (R00670, EC 4.1.1.17). Catalysed by ornithine decarboxylase: ldc (Spa11_28180).
- sn-Glycerol 3-phosphate <=> Glycerone phosphate. sn-Glycerol 3-phosphate + FAD <=> Glycerone phosphate + FADH2 (R00848, EC 1.1.5.3). Catalysed by glycerol-3-phosphate dehydrogenase: glpD (Spa11_21160).
- D-Ribulose 5-phosphate <=> D-Xylulose 5-phosphate (R01529, EC 5.1.3.1). Catalysed by ribulose-phosphate 3-epimerase: rpe (Spa11_45070).
- 2-Polyprenyl-6-methoxy-1,4-benzoquinone <=> 2-Polyprenyl-3-methyl-6-methoxy-1,4-benzoquinone. 2-Polyprenyl-6-methoxy-1,4-benzoquinone + S-Adenosyl-L-methionine <=> 2-Polyprenyl-3-methyl-6-methoxy-1,4-benzoquinone + S-Adenosyl-L-homocysteine (R08774). Catalysed by demethylmenaquinone methyltransferase / 2-methoxy-6-polyprenyl-1,4-benzoquinol methylase: ubiE_3.
- D-Fructose 6-phosphate <=> D-Fructose 1,6-bisphosphate. ATP + D-Fructose 6-phosphate <=> ADP + D-Fructose 1,6-bisphosphate (R00756, EC 2.7.1.11). Catalysed by 6-phosphofructokinase 1: pfp (Spa11_09590); ATP-dependent phosphofructokinase / diphosphate-dependent phosphofructokinase: pfkA1 (Spa11_07520), pfkA (Spa11_26000).
- D-Fructose 1,6-bisphosphate <=> Glycerone phosphate + D-Glyceraldehyde 3-phosphate (R01068, EC 4.1.2.13). Catalysed by fructose-bisphosphate aldolase, class II: fda (Spa11_44380).
- D-Glyceraldehyde 3-phosphate <=> Glycerone phosphate (R01015, EC 5.3.1.1). Catalysed by triosephosphate isomerase (TIM): Spa11_12760.
- D-Glyceraldehyde 3-phosphate <=> 3-Phospho-D-glyceroyl phosphate. D-Glyceraldehyde 3-phosphate + Orthophosphate + NAD+ <=> 3-Phospho-D-glyceroyl phosphate + NADH + H+ (R01061, EC 1.2.1.12). Catalysed by glyceraldehyde 3-phosphate dehydrogenase (phosphorylating): gapA (Spa11_10990).
- D-Glyceraldehyde 3-phosphate + D-Fructose 6-phosphate <=> D-Erythrose 4-phosphate + D-Xylulose 5-phosphate. D-Fructose 6-phosphate + D-Glyceraldehyde 3-phosphate <=> D-Erythrose 4-phosphate + D-Xylulose 5-phosphate (R01067, EC 2.2.1.1). Catalysed by transketolase: dxs_1 (Spa11_26400), fas2 (Spa11_26410), tktA (Spa11_27860), tkt (Spa11_35210).
- D-Glyceraldehyde 3-phosphate + Sedoheptulose 7-phosphate <=> D-Xylulose 5-phosphate + D-Ribose 5-phosphate. Sedoheptulose 7-phosphate + D-Glyceraldehyde 3-phosphate <=> D-Ribose 5-phosphate + D-Xylulose 5-phosphate (R01641, EC 2.2.1.1). Catalysed by transketolase: dxs_1, fas2, tktA, tkt.
- D-Ribose 5-phosphate <=> 5-Phospho-alpha-D-ribose 1-diphosphate. ATP + D-Ribose 5-phosphate <=> AMP + 5-Phospho-alpha-D-ribose 1-diphosphate (R01049, EC 2.7.6.1). Catalysed by ribose-phosphate pyrophosphokinase: prs (Spa11_07190).
- D-Ribose 5-phosphate <=> D-Ribulose 5-phosphate (R01056, EC 5.3.1.6). Catalysed by ribose 5-phosphate isomerase B: rpiB (Spa11_08140), ywlF (Spa11_11650).
- D-Glyceraldehyde 3-phosphate + Sedoheptulose 7-phosphate <=> D-Erythrose 4-phosphate + D-Fructose 6-phosphate. Sedoheptulose 7-phosphate + D-Glyceraldehyde 3-phosphate <=> D-Erythrose 4-phosphate + D-Fructose 6-phosphate (R08575, EC 2.2.1.2). Catalysed by transaldolase: tal (Spa11_00200).
- D-Fructose 6-phosphate <=> D-Fructose 1,6-bisphosphate. Diphosphate + D-Fructose 6-phosphate <=> Orthophosphate + D-Fructose 1,6-bisphosphate (R00764, EC 2.7.1.90). Catalysed by ATP-dependent phosphofructokinase / diphosphate-dependent phosphofructokinase: pfkA1, pfkA.
- 2-Oxoadipate <=> Glutaryl-CoA. 2-Oxoadipate + CoA + NAD+ <=> Glutaryl-CoA + CO2 + NADH + H+ (R01933, EC 1.2.1.-). Catalysed by dihydrolipoyl dehydrogenase: lpdA.
- Indole <=> L-Tryptophan. L-Serine + Indole <=> L-Tryptophan + H2O (R00674, EC 4.2.1.20). Catalysed by tryptophan synthase alpha chain: trpA; tryptophan synthase beta chain: trpB.
- Isocitrate <=> Oxalosuccinate. Isocitrate + NADP+ <=> Oxalosuccinate + NADPH + H+ (R01899, EC 1.1.1.42). Catalysed by isocitrate dehydrogenase: icd (Spa11_10510).
- Oxalosuccinate <=> 2-Oxoglutarate. Oxalosuccinate <=> 2-Oxoglutarate + CO2 (R00268, EC 1.1.1.42). Catalysed by isocitrate dehydrogenase: icd.
- (S)-Malate <=> Fumarate. (S)-Malate <=> Fumarate + H2O (R01082, EC 4.2.1.2). Catalysed by fumarate hydratase, class II: fumC (Spa11_08560).
- D-Glucose 1-phosphate <=> alpha-D-Glucose 6-phosphate (R00959, EC 5.4.2.2). Catalysed by phosphoglucomutase: pgcA (Spa11_05370).
- alpha-D-Glucose 6-phosphate <=> beta-D-Glucose 6-phosphate (R02739, EC 5.3.1.9). Catalysed by glucose-6-phosphate isomerase: pgi (Spa11_30310).
- beta-D-Glucose 6-phosphate <=> D-Glucono-1,5-lactone 6-phosphate. beta-D-Glucose 6-phosphate + NADP+ <=> D-Glucono-1,5-lactone 6-phosphate + NADPH + H+ (R02736, EC 1.1.1.363, 1.1.1.49). Catalysed by glucose-6-phosphate 1-dehydrogenase: zwf (Spa11_28460).
- D-Glucono-1,5-lactone 6-phosphate <=> 6-Phospho-D-gluconate. D-Glucono-1,5-lactone 6-phosphate + H2O <=> 6-Phospho-D-gluconate (R02035, EC 3.1.1.31). Catalysed by 6-phosphogluconolactonase: pgl_1 (Spa11_01430).
- 6-Phospho-D-gluconate <=> D-Ribulose 5-phosphate. 6-Phospho-D-gluconate + NADP+ <=> D-Ribulose 5-phosphate + CO2 + NADPH + H+ (R01528, EC 1.1.1.44). Catalysed by 6-phosphogluconate dehydrogenase: gndA (Spa11_28440).
- 6-Phospho-D-gluconate <=> D-Ribulose 5-phosphate. 6-Phospho-D-gluconate + NAD+ <=> D-Ribulose 5-phosphate + CO2 + NADH + H+ (R10221, EC 1.1.1.343). Catalysed by 6-phosphogluconate dehydrogenase: gndA.
- beta-D-Glucose 6-phosphate <=> D-Glucono-1,5-lactone 6-phosphate. beta-D-Glucose 6-phosphate + NAD+ <=> D-Glucono-1,5-lactone 6-phosphate + NADH + H+ (R10907, EC 1.1.1.363). Catalysed by glucose-6-phosphate 1-dehydrogenase: zwf.
- alpha-D-Glucose 6-phosphate <=> beta-D-Fructose 6-phosphate (R02740, EC 5.3.1.9). Catalysed by glucose-6-phosphate isomerase: pgi.
- alpha-D-Glucose 6-phosphate <=> D-Fructose 6-phosphate (R13199, EC 5.3.1.9). Catalysed by glucose-6-phosphate isomerase: pgi.
- D-Glucose 1-phosphate <=> D-Glucose 6-phosphate (R08639, EC 5.4.2.2). Catalysed by phosphoglucomutase: pgcA.
- D-Glucose 6-phosphate <=> D-Glucose. ATP + D-Glucose <=> ADP + D-Glucose 6-phosphate (R00299, EC 2.7.1.2). Catalysed by glucokinase: glcK (Spa11_00180), nagK_1 (Spa11_17370), nagK_2 (Spa11_22900).
- D-Glucono-1,5-lactone <=> D-Gluconic acid. D-Glucono-1,5-lactone + H2O <=> D-Gluconic acid (R01519, EC 3.1.1.17). Catalysed by gluconolactonase: gnl (Spa11_36670).
- D-Glucose 6-phosphate <=> D-Fructose 6-phosphate (R00771, EC 5.3.1.9). Catalysed by glucose-6-phosphate isomerase: pgi.
- D-Glucose 6-phosphate <=> 1D-myo-Inositol 3-phosphate (R07324, EC 5.5.1.4). Catalysed by myo-inositol-1-phosphate synthase: ino1 (Spa11_41960).
- 1D-myo-Inositol 3-phosphate <=> myo-Inositol. 1D-myo-Inositol 3-phosphate + H2O <=> myo-Inositol + Orthophosphate (R01187, EC 3.1.3.25). Catalysed by myo-inositol-1(or 4)-monophosphatase: suhB (Spa11_04520).
- myo-Inositol <=> 2,4,6/3,5-Pentahydroxycyclohexanone. myo-Inositol + NAD+ <=> 2,4,6/3,5-Pentahydroxycyclohexanone + NADH + H+ (R01183, EC 1.1.1.18). Catalysed by myo-inositol 2-dehydrogenase / D-chiro-inositol 1-dehydrogenase: gfo_3 (Spa11_35420).
- Starch <=> D-Glucose 1-phosphate. Starch + Orthophosphate <=> Amylose + D-Glucose 1-phosphate (R02111, EC 2.4.1.1). Catalysed by glycogen phosphorylase: malP (Spa11_37650); 4-alpha-glucanotransferase: amyA (Spa11_42280).
- Starch <=> Maltose + Dextrin. Starch <=> Dextrin + Maltose (R02112, EC 3.2.1.133). Catalysed by cyclomaltodextrinase / maltogenic alpha-amylase / neopullulanase: tvaII (Spa11_13580), nplT (Spa11_16710).
- Maltodextrin <=> Maltose. Maltodextrin + H2O <=> Maltose (R11262, EC 3.2.1.133). Catalysed by cyclomaltodextrinase / maltogenic alpha-amylase / neopullulanase: tvaII, nplT.
- O-Succinyl-L-homoserine <=> Succinate + L-Cystathionine. O-Succinyl-L-homoserine + L-Cysteine <=> L-Cystathionine + Succinate (R03260, EC 2.5.1.48). Catalysed by cystathionine gamma-synthase: metB (Spa11_15430).
- Succinate <=> Succinyl-CoA. ATP + Succinate + CoA <=> ADP + Orthophosphate + Succinyl-CoA (R00405, EC 6.2.1.5). Catalysed by succinyl-CoA synthetase alpha subunit: sucD (Spa11_24440); succinyl-CoA synthetase beta subunit: sucC (Spa11_24450).
- Succinate <=> Fumarate. Quinone + Succinate <=> Hydroquinone + Fumarate (R02164, EC 1.3.5.1). Catalysed by succinate dehydrogenase flavoprotein subunit: frdA (Spa11_02230); succinate dehydrogenase iron-sulfur subunit: frdB (Spa11_02250); succinate dehydrogenase cytochrome b subunit: sdhC (Spa11_02220).
- L-Threonine <=> Glycine. L-Threonine <=> Glycine + Acetaldehyde (R00751, EC 4.1.2.48). Catalysed by threonine aldolase: ltaA (Spa11_36700).
- Penicillin <=> 6-Aminopenicillanate. Penicillin + H2O <=> Carboxylate + 6-Aminopenicillanate (R02170, EC 3.5.1.11). Catalysed by penicillin G amidase: quiP (Spa11_08000).
- Fe-coproporphyrin III <=> Coproporphyrin III. Fe-coproporphyrin III + 2 H+ <=> Coproporphyrin III + Fe2+ (R11329, EC 4.99.1.9). Catalysed by protoporphyrin/coproporphyrin ferrochelatase: hemH.
- Aminofructose 6-phosphate <=> Iminoerythrose 4-phosphate. Aminofructose 6-phosphate + D-Ribose 5-phosphate <=> Iminoerythrose 4-phosphate + Sedoheptulose 7-phosphate (R06590, EC 2.2.1.1). Catalysed by transketolase: dxs_1, fas2, tktA, tkt.
- AMP <=> ADP. ATP + AMP <=> 2 ADP (R00127, EC 2.7.4.3). Catalysed by adenylate kinase: adk (Spa11_44480).
- IMP <=> 1-(5'-Phosphoribosyl)-5-formamido-4-imidazolecarboxamide. IMP + H2O <=> 1-(5'-Phosphoribosyl)-5-formamido-4-imidazolecarboxamide (R01127, EC 3.5.4.10). Catalysed by phosphoribosylaminoimidazolecarboxamide formyltransferase / IMP cyclohydrolase: purH (Spa11_02180).
- IMP <=> Xanthosine 5'-phosphate. IMP + NAD+ + H2O <=> Xanthosine 5'-phosphate + NADH + H+ (R01130, EC 1.1.1.205). Catalysed by IMP dehydrogenase: guaB (Spa11_41740).
- Xanthosine 5'-phosphate <=> Xanthine. Xanthosine 5'-phosphate + Diphosphate <=> Xanthine + 5-Phospho-alpha-D-ribose 1-diphosphate (R02142, EC 2.4.2.8). Catalysed by hypoxanthine phosphoribosyltransferase: hpt (Spa11_17100).
- Xanthosine 5'-phosphate <=> Xanthosine. Xanthosine 5'-phosphate + H2O <=> Xanthosine + Orthophosphate (R02719, EC 3.1.3.5). Catalysed by 5'-nucleotidase: yutF (Spa11_02400); 5'/3'-nucleotidase: surE (Spa11_32320).
- Xanthosine <=> Xanthine. Xanthosine + Orthophosphate <=> Xanthine + alpha-D-Ribose 1-phosphate (R02297, EC 2.4.2.1). Catalysed by purine-nucleoside phosphorylase: punA_1 (Spa11_18100), punA_2 (Spa11_18110); purine/pyrimidine-nucleoside phosphorylase: Spa11_16410.
- Sulfate <=> Adenylyl sulfate. ATP + Sulfate <=> Diphosphate + Adenylyl sulfate (R00529, EC 2.7.7.4). Catalysed by bifunctional enzyme CysN/CysC: cysNC_1 (Spa11_37910), cysNC_2 (Spa11_45540); sulfate adenylyltransferase subunit 2: cysD_1 (Spa11_37900), cysD_2 (Spa11_45520).
- (S)-Lactate <=> Pyruvate. (S)-Lactate + NAD+ <=> Pyruvate + NADH + H+ (R00703, EC 1.1.1.27). Catalysed by L-lactate dehydrogenase: ldh (Spa11_35370).
- Ethanol <=> Acetaldehyde. Ethanol + NADP+ <=> Acetaldehyde + NADPH + H+ (R00746, EC 1.1.1.2). Catalysed by alcohol/geraniol dehydrogenase (NADP+): ahr (Spa11_16050).
- Ethanol <=> Acetaldehyde. Ethanol + NAD+ <=> Acetaldehyde + NADH + H+ (R00754, EC 1.1.1.1). Catalysed by alcohol dehydrogenase: adhT (Spa11_07910).
- 5-Phosphoribosylamine <=> 5-Phospho-alpha-D-ribose 1-diphosphate. 5-Phosphoribosylamine + Diphosphate + L-Glutamate <=> L-Glutamine + 5-Phospho-alpha-D-ribose 1-diphosphate + H2O (R01072, EC 2.4.2.14). Catalysed by amidophosphoribosyltransferase: purF (Spa11_39050).
- L-Leucine <=> 4-Methyl-2-oxopentanoate. L-Leucine + 2-Oxoglutarate <=> 4-Methyl-2-oxopentanoate + L-Glutamate (R01090, EC 2.6.1.42). Catalysed by branched-chain amino acid aminotransferase: dat, ilvE_1, ilvE_2, ilvE_3.
- alpha-D-Glucose <=> beta-D-Glucose (R01602, EC 5.1.3.3). Catalysed by aldose 1-epimerase: galM (Spa11_06220), mro (Spa11_27650).
- beta-D-Glucose <=> beta-D-Glucose 6-phosphate. ATP + beta-D-Glucose <=> ADP + beta-D-Glucose 6-phosphate (R01600, EC 2.7.1.2). Catalysed by glucokinase: glcK, nagK_1, nagK_2.
- Apo-[acyl-carrier protein] <=> Acyl-carrier protein. CoA + Apo-[acyl-carrier protein] <=> Adenosine 3',5'-bisphosphate + Acyl-carrier protein (R01625, EC 2.7.8.7). Catalysed by holo-[acyl-carrier protein] synthase: acpS (Spa11_15420).
- alpha-D-Glucose <=> alpha-D-Glucose 6-phosphate. ATP + alpha-D-Glucose <=> ADP + alpha-D-Glucose 6-phosphate (R01786, EC 2.7.1.2). Catalysed by glucokinase: glcK, nagK_1, nagK_2.
- (S)-3-Hydroxybutanoyl-CoA <=> Acetoacetyl-CoA. (S)-3-Hydroxybutanoyl-CoA + NAD+ <=> Acetoacetyl-CoA + NADH + H+ (R01975, EC 1.1.1.35). Catalysed by 3-hydroxyacyl-CoA dehydrogenase / enoyl-CoA hydratase / 3-hydroxybutyryl-CoA epimerase / enoyl-CoA isomerase: fadB (Spa11_03760).
- N-Acetylornithine <=> N-Acetyl-L-glutamate 5-semialdehyde. N-Acetylornithine + 2-Oxoglutarate <=> N-Acetyl-L-glutamate 5-semialdehyde + L-Glutamate (R02283, EC 2.6.1.11). Catalysed by acetylornithine/N-succinyldiaminopimelate aminotransferase: argD (Spa11_07220).
- Prunasin <=> Mandelonitrile. Prunasin + H2O <=> Mandelonitrile + D-Glucose (R02558, EC 3.2.1.21). Catalysed by beta-glucosidase: bglX_2, bglX_3, ybbD, bglX_4.
- (R,R)-Butane-2,3-diol <=> (R)-Acetoin. (R,R)-Butane-2,3-diol + NAD+ <=> (R)-Acetoin + NADH + H+ (R02946, EC 1.1.1.4). Catalysed by (R,R)-butanediol dehydrogenase / meso-butanediol dehydrogenase / diacetyl reductase: gutB (Spa11_31110).
- Prunasin <=> Amygdalin. Prunasin + D-Glucose <=> Amygdalin + H2O (R02985, EC 3.2.1.21). Catalysed by beta-glucosidase: bglX_2, bglX_3, ybbD, bglX_4.
- (S)-3-Hydroxybutanoyl-CoA <=> Crotonoyl-CoA. (S)-3-Hydroxybutanoyl-CoA <=> Crotonoyl-CoA + H2O (R03026, EC 4.2.1.17). Catalysed by 3-hydroxyacyl-CoA dehydrogenase / enoyl-CoA hydratase / 3-hydroxybutyryl-CoA epimerase / enoyl-CoA isomerase: fadB.
- 5-Phosphoribosylamine <=> 5'-Phosphoribosylglycinamide. ATP + 5-Phosphoribosylamine + Glycine <=> ADP + Orthophosphate + 5'-Phosphoribosylglycinamide (R04144, EC 6.3.4.13). Catalysed by phosphoribosylamine---glycine ligase: purD (Spa11_30700).
- 5'-Phosphoribosylglycinamide <=> 5'-Phosphoribosyl-N-formylglycinamide. 10-Formyltetrahydrofolate + 5'-Phosphoribosylglycinamide <=> Tetrahydrofolate + 5'-Phosphoribosyl-N-formylglycinamide (R04325, EC 2.1.2.2). Catalysed by phosphoribosylglycinamide formyltransferase 1: purN (Spa11_14710).
- 5'-Phosphoribosyl-N-formylglycinamide <=> 2-(Formamido)-N1-(5'-phosphoribosyl)acetamidine. ATP + 5'-Phosphoribosyl-N-formylglycinamide + L-Glutamine + H2O <=> ADP + Orthophosphate + 2-(Formamido)-N1-(5'-phosphoribosyl)acetamidine + L-Glutamate (R04463, EC 6.3.5.3). Catalysed by phosphoribosylformylglycinamidine synthase subunit PurQ / glutaminase: purQ; phosphoribosylformylglycinamidine synthase subunit PurSL: purL (Spa11_13280).
- 2-(Formamido)-N1-(5'-phosphoribosyl)acetamidine <=> Aminoimidazole ribotide. ATP + 2-(Formamido)-N1-(5'-phosphoribosyl)acetamidine <=> ADP + Orthophosphate + Aminoimidazole ribotide (R04208, EC 6.3.3.1). Catalysed by phosphoribosylformylglycinamidine cyclo-ligase: purM (Spa11_08470).
- Aminoimidazole ribotide <=> 5-Carboxyamino-1-(5-phospho-D-ribosyl)imidazole. ATP + Aminoimidazole ribotide + HCO3- <=> ADP + Orthophosphate + 5-Carboxyamino-1-(5-phospho-D-ribosyl)imidazole (R07404, EC 6.3.4.18). Catalysed by 5-(carboxyamino)imidazole ribonucleotide synthase: purK (Spa11_45430).
- 5-Carboxyamino-1-(5-phospho-D-ribosyl)imidazole <=> 1-(5-Phospho-D-ribosyl)-5-amino-4-imidazolecarboxylate (R07405, EC 5.4.99.18). Catalysed by 5-(carboxyamino)imidazole ribonucleotide mutase: purE_2 (Spa11_45420).
- 1-(5-Phospho-D-ribosyl)-5-amino-4-imidazolecarboxylate <=> 1-(5'-Phosphoribosyl)-5-amino-4-(N-succinocarboxamide)-imidazole. ATP + 1-(5-Phospho-D-ribosyl)-5-amino-4-imidazolecarboxylate + L-Aspartate <=> ADP + Orthophosphate + 1-(5'-Phosphoribosyl)-5-amino-4-(N-succinocarboxamide)-imidazole (R04591, EC 6.3.2.6). Catalysed by phosphoribosylaminoimidazole-succinocarboxamide synthase: purC (Spa11_41270).
- 1-(5'-Phosphoribosyl)-5-amino-4-(N-succinocarboxamide)-imidazole <=> 1-(5'-Phosphoribosyl)-5-amino-4-imidazolecarboxamide. 1-(5'-Phosphoribosyl)-5-amino-4-(N-succinocarboxamide)-imidazole <=> Fumarate + 1-(5'-Phosphoribosyl)-5-amino-4-imidazolecarboxamide (R04559, EC 4.3.2.2). Catalysed by adenylosuccinate lyase: purB (Spa11_22460).
- 1-(5'-Phosphoribosyl)-5-amino-4-imidazolecarboxamide <=> 1-(5'-Phosphoribosyl)-5-formamido-4-imidazolecarboxamide. 10-Formyltetrahydrofolate + 1-(5'-Phosphoribosyl)-5-amino-4-imidazolecarboxamide <=> Tetrahydrofolate + 1-(5'-Phosphoribosyl)-5-formamido-4-imidazolecarboxamide (R04560, EC 2.1.2.3). Catalysed by phosphoribosylaminoimidazolecarboxamide formyltransferase / IMP cyclohydrolase: purH.
- (2S,3S)-3-Hydroxy-2-methylbutanoyl-CoA <=> 2-Methylacetoacetyl-CoA. (2S,3S)-3-Hydroxy-2-methylbutanoyl-CoA + NAD+ <=> 2-Methylacetoacetyl-CoA + NADH + H+ (R04203, EC 1.1.1.35). Catalysed by 3-hydroxyacyl-CoA dehydrogenase / enoyl-CoA hydratase / 3-hydroxybutyryl-CoA epimerase / enoyl-CoA isomerase: fadB.
- (2S,3S)-3-Hydroxy-2-methylbutanoyl-CoA <=> 2-Methylbut-2-enoyl-CoA. (2S,3S)-3-Hydroxy-2-methylbutanoyl-CoA <=> 2-Methylbut-2-enoyl-CoA + H2O (R04204, EC 4.2.1.17). Catalysed by 3-hydroxyacyl-CoA dehydrogenase / enoyl-CoA hydratase / 3-hydroxybutyryl-CoA epimerase / enoyl-CoA isomerase: fadB.
- 2-Octaprenyl-6-methoxy-1,4-benzoquinone <=> 2-Octaprenyl-3-methyl-6-methoxy-1,4-benzoquinone. 2-Octaprenyl-6-methoxy-1,4-benzoquinone + S-Adenosyl-L-methionine <=> 2-Octaprenyl-3-methyl-6-methoxy-1,4-benzoquinone + S-Adenosyl-L-homocysteine (R04990). Catalysed by demethylmenaquinone methyltransferase / 2-methoxy-6-polyprenyl-1,4-benzoquinol methylase: ubiE_3.
- meso-2,3-Butanediol <=> (S)-Acetoin. meso-2,3-Butanediol + NAD+ <=> (S)-Acetoin + NADH + H+ (R10504, EC 1.1.1.-). Catalysed by (R,R)-butanediol dehydrogenase / meso-butanediol dehydrogenase / diacetyl reductase: gutB.
- D-Fructose <=> D-Fructose 6-phosphate. ATP + D-Fructose <=> ADP + D-Fructose 6-phosphate (R00760, EC 2.7.1.4). Catalysed by fructokinase: kdgK_3 (Spa11_29090).
- UDP-glucose <=> Sucrose 6'-phosphate. UDP-glucose + D-Fructose 6-phosphate <=> UDP + Sucrose 6'-phosphate (R00766, EC 2.4.1.14). Catalysed by sucrose-phosphate synthase: mfpsA (Spa11_29100).
- Sucrose <=> D-Fructose. Sucrose + H2O <=> D-Fructose + D-Glucose (R00801, EC 3.2.1.20). Catalysed by alpha-glucosidase: Spa11_23900, Spa11_25380.
- Enzyme N6-(dihydrolipoyl)lysine + NAD+ <=> Enzyme N6-(lipoyl)lysine + NADH + H+ (R07618, EC 1.8.1.4). Catalysed by dihydrolipoyl dehydrogenase: lpdA.

Other genes on the map
- ppdK (Spa11_06000): Pyruvate, phosphate dikinase [K01006; EC 2.7.9.1]
- Spa11_29870: N-carbamoyl-D-amino acid hydrolase [K12251; EC 3.5.1.53]

This pathway is Biosynthesis of secondary metabolites - Botrimarina mediterranea.
KEGG pathway bmei01110

Modules complete in this genome
- Valine/isoleucine biosynthesis, pyruvate => valine / 2-oxobutanoate => isoleucine (M00019)
- Cysteine biosynthesis, serine => cysteine (M00021)
- Tryptophan biosynthesis, chorismate => tryptophan (M00023)
- Phenylalanine biosynthesis, chorismate => phenylpyruvate => phenylalanine (M00024)
- Histidine biosynthesis, PRPP => histidine (M00026)
- Leucine biosynthesis, 2-oxoisovalerate => 2-oxoisocaproate (M00432)

Related pathways
- Glycolysis / Gluconeogenesis; Citrate cycle (TCA cycle); Pentose phosphate pathway; Ascorbate and aldarate metabolism; Mycolic acid biosynthesis; Ubiquinone and other terpenoid-quinone biosynthesis; Arginine biosynthesis; Purine metabolism; Alanine, aspartate and glutamate metabolism; Glycine, serine and threonine metabolism; Monobactam biosynthesis; Cysteine and methionine metabolism; Valine, leucine and isoleucine degradation; Valine, leucine and isoleucine biosynthesis; Lysine biosynthesis; Penicillin and cephalosporin biosynthesis; Carbapenem biosynthesis; Histidine metabolism; Tryptophan metabolism; Phenylalanine, tyrosine and tryptophan biosynthesis; Novobiocin biosynthesis; Phosphonate and phosphinate metabolism; Cyanoamino acid metabolism; Starch and sucrose metabolism; Streptomycin biosynthesis; Glycerophospholipid metabolism; alpha-Linolenic acid metabolism; Glyoxylate and dicarboxylate metabolism; Butanoate metabolism; Riboflavin metabolism; Pantothenate and CoA biosynthesis; Porphyrin metabolism; Terpenoid backbone biosynthesis; Biosynthesis of various plant secondary metabolites; Biosynthesis of type II polyketide backbone
